Sinorhizobium meliloti 1021 (ModelSEED/ProjectNotebooks): genome-scale metabolic model of Sinorhizobium meliloti 1021
File Sinorhizobium meliloti 1021.xml in the GitHub repository ModelSEED/ProjectNotebooks.

The model has 1607 reactions, 1346 metabolites and 1088 genes. Metabolites by compartment: cytosol 1123, extracellular space 223.
The model file names no subsystems; reactions are grouped by the subsystem or pathway that their identifiers have in BiGG, VMH, KEGG or MetaCyc, so a group may be only a fragment of its pathway.

Subsystems (reactions, genes):
- Reactions with no subsystem: 377, 284
- Transport: 240, 199
- Exchange and demand reactions: 224, 0
- Purine metabolism: 72, 71
- Pyrimidine metabolism: 50, 37
- Porphyrin and chlorophyll metabolism: 42, 31
- Fatty acid biosynthesis: 39, 17
- Glycine, serine and threonine metabolism: 28, 50
- Arginine and proline metabolism: 25, 31
- Valine, leucine and isoleucine degradation: 24, 24
- Pentose phosphate pathway: 20, 32
- Cysteine and methionine metabolism: 19, 18
- Phenylalanine, tyrosine and tryptophan biosynthesis: 19, 20
- Glyoxylate and dicarboxylate metabolism: 18, 31
- Lipopolysaccharide biosynthesis: 18, 11
- Glycolysis / Gluconeogenesis: 18, 24
- Fatty acid elongation: 18, 8
- Histidine metabolism: 16, 24
- Ubiquinone and other terpenoid-quinone biosynthesis: 15, 15
- Nicotinate and nicotinamide metabolism: 15, 15
- Alanine, aspartate and glutamate metabolism: 15, 30
- Folate biosynthesis: 13, 9
- Pentose and glucuronate interconversions: 13, 16
- Vitamin B6 metabolism: 12, 11
- Citrate cycle (TCA cycle): 12, 10
- Amino sugar and nucleotide sugar metabolism: 12, 19
- Terpenoid backbone biosynthesis: 12, 7
- Pantothenate and CoA biosynthesis: 11, 9
- Valine, leucine and isoleucine biosynthesis: 9, 6
- Pyruvate metabolism: 9, 14
- Riboflavin metabolism: 9, 7
- Lysine biosynthesis: 9, 8
- Galactose metabolism: 9, 14
- One carbon pool by folate: 8, 11
- Nitrogen metabolism: 7, 10
- Thiamine metabolism: 7, 7
- Fructose and mannose metabolism: 6, 7
- Propanoate metabolism: 6, 6
- Benzoate degradation: 6, 9
- Peptidoglycan biosynthesis: 6, 5
- Streptomycin biosynthesis: 6, 10
- Carbon fixation in photosynthetic organisms: 5, 13
- Phenylalanine metabolism: 5, 9
- Fatty Acid Degradation: 5, 10
- Inositol phosphate metabolism: 5, 5
- Glycerophospholipid metabolism: 5, 6
- Glutathione metabolism: 5, 9
- Glycerolipid metabolism: 5, 12
- Ascorbate and aldarate metabolism: 4, 3
- Lysine degradation: 4, 4
- beta-Alanine metabolism: 3, 3
- Carotenoid biosynthesis: 3, 1
- D-Glutamine and D-glutamate metabolism: 3, 3
- D-Alanine metabolism: 3, 4
- L-idonate degradation: 3, 3
- Naphthalene degradation: 3, 1
- Methane metabolism: 2, 4
- Synthesis and degradation of ketone bodies: 2, 2
- Butanoate metabolism: 2, 2
- Taurine and hypotaurine metabolism: 2, 2
- aerobic respiration I (cytochrome c): 2, 6
- superpathway of chorismate metabolism: 2, 2
- Sulfur metabolism: 2, 2
- long-chain fatty acid activation: 2, 2
- Butirosin and neomycin biosynthesis: 2, 1
- Biotin metabolism: 2, 2
- Starch and sucrose metabolism: 2, 2
- Lipid A-core biosynthesis (E. coli K-12): 2, 1
- glycerol-3-phosphate to cytochrome bo oxidase electron transfer: 2, 1
- Dioxin degradation: 1, 1
- Cyanoamino acid metabolism: 1, 1
- catechol degradation to beta-ketoadipate: 1, 1
- ophiobolin F biosynthesis: 1, 2
- superpathway of histidine, purine, and pyrimidine biosynthesis: 1, 1
- Polycyclic aromatic hydrocarbon degradation: 1, 1
- superpathway of phospholipid biosynthesis I (bacteria): 1, 2
- (aminomethyl)phosphonate degradation: 1, 1
- aminopropanol phosphate biosynthesis II: 1, 0
- Phosphonate and phosphinate metabolism: 1, 1
- L-lysine biosynthesis I: 1, 3
- Tropane, piperidine and pyridine alkaloid biosynthesis: 1, 0
- rubber biosynthesis: 1, 1
- choline-O-sulfate degradation: 1, 1
- molybdenum cofactor biosynthesis: 1, 3
- Tyrosine metabolism: 1, 1
- Biosynthesis of siderophore group nonribosomal peptides: 1, 1
- Aminobenzoate degradation: 1, 1
- L-valine degradation I: 1, 1
- trehalose biosynthesis I: 1, 1
- pentose phosphate pathway (oxidative branch) I: 1, 1
- pyruvate fermentation to hexanol (engineered): 1, 2
- superoxide radicals degradation: 1, 1
- superpathway of (Kdo)2-lipid A biosynthesis: 1, 1
- Carbon fixation pathways in prokaryotes: 1, 4
- ATP biosynthesis: 1, 9

Biomass reaction Biomass: 5.93754e-06 CDP + 0.025 DNA + 5.9673e-06 S-Adenosyl-L-methionine + 6.10501e-05 K+ + 4.329e-05 Mn2+ + 1.11259e-05 Dianteisoheptadecanoylphosphatidylglycerol + 1.49844e-05 core oligosaccharide lipid A + 3.11643e-06 CoA + 6.33232e-06 Riboflavin + 3.21316e-06 NADP + 5.62873e-06 TPP + 1.50789e-06 Calomide + 4.2517e-05 fe3 + 3.77929e-05 Cu2+ + 0.5 Protein + 0.05 mRNA + 40 H2O + 5.69995e-06 Stearoylcardiolipin (B. subtilis) + 3.15338e-05 Peptidoglycan polymer (n subunits) + 5.92698e-06 Anteisoheptadecanoylcardiolipin (B. subtilis) + 4.03551e-05 Co2+ + 40 ATP + 3.5966e-06 NAD + 2.48016e-05 Sulfate + 4.57875e-06 GTP + 1.11557e-05 phosphatidylethanolamine dioctadecanoyl + 5.95238e-05 Ca2+ + 6.88137e-06 AMP + 5.37461e-06 Tetrahydrofolate + 3.04081e-06 FAD + 3.663e-05 Zn2+ + 5.39898e-06 GDP + 1.35281e-05 PPi + 3.32535e-06 Menaquinone 8 + 1.60875e-05 Spermidine + 1.15902e-05 Dianteisoheptadecanoylphosphatidylethanolamine + 6.80272e-05 Cl- + 1.15902e-05 Diisoheptadecanoylphosphatidylethanolamine + 4.96032e-06 CTP + 1.11259e-05 Diisoheptadecanoylphosphatidylglycerol + 5.92698e-06 Isoheptadecanoylcardiolipin (B. subtilis) + 3.27955e-06 Ubiquinone-8 + 3.39167e-06 2-Demethylmenaquinone 8 + 9.92063e-05 Mg + 7.39426e-06 CMP + 9.67867e-06 Pyridoxal phosphate + 6.66933e-06 ACP + 6.76407e-05 Bactoprenyl diphosphate + 1.0725e-05 Phosphatidylglycerol dioctadecanoyl + 6.57722e-06 GMP + 5.0551e-06 10-Formyltetrahydrofolate + 4.2517e-05 Fe2+ + 5.20996e-06 5-Methyltetrahydrofolate => Biomass + 1.50789e-06 Cobinamide + 1.50789e-06 Dimethylbenzimidazole + 40 ADP + 3.15338e-05 Peptidoglycan polymer (n-1 subunits) + 40 H+ + 40 Phosphate + 6.66933e-06 apo-ACP